One subsystem of Path2Models BMID000000140675, a genome-scale metabolic model of Bacillus anthracis str. Ames: 7 reactions and 6 genes.
The model assigns no subsystems; reactions are grouped by the KEGG pathway of their KEGG reaction, so a group may be only a fragment of its pathway. Arrows are two-way because the pipeline did not curate directions.

1. phenanthrene 9,10-monooxygenase, EC 1.14.13.-
   H2O + 9,10-epoxy-9,10-dihydrophenanthrene + NAD(+) ⇌ H(+) + NADH(2-) + phenanthrene + dioxygen  (intracellular)
   Genes: BA_3564

2. R05655, EC 1.14.13.-
   H2O + 1-phenanthrol + NAD(+) ⇌ H(+) + NADH(2-) + phenanthrene + dioxygen  (intracellular)
   Genes: BA_3564

3. phenanthrene 1,2-monooxygenase, EC 1.14.13.-
   H2O + 1,2-epoxy-1,2-dihydrophenanthrene + NAD(+) ⇌ H(+) + NADH(2-) + phenanthrene + dioxygen  (intracellular)
   Genes: BA_3564

4. R07687, EC 1.14.-.-
   2 H(+) + dioxygen + acene + 2 e(-) ⇌ Anthracene-9,10-dihydrodiol  (intracellular)
   Genes: BA_2627 or BA_2632 or BA_3436

5. R05657, EC 2.1.1.-
   1-phenanthrol + CH3-R ⇌ L-argininium(1+) + 1-methoxyphenanthrene  (intracellular)
   Genes: BA_0426 or BA_3813

6. R09180, EC 2.1.1.-
   CH3-R + 1-Hydroxy-6-methoxypyrene ⇌ 1,6-Dimethoxypyrene + L-argininium(1+)  (intracellular)
   Genes: BA_0426 or BA_3813

7. R09177, EC 2.1.1.-
   H(+) + S-adenosyl-L-homocysteine + 1-Methoxypyrene ⇌ S-adenosyl-L-methionine + 1-Hydroxypyrene  (intracellular)
   Genes: BA_0426 or BA_3813

Genes: BA_3564, BA_0426, BA_3813, BA_2627, BA_2632, BA_3436

Subsystem: Polycyclic aromatic hydrocarbon degradation